pcSecKmarx (edkerk/pcSecYeastSpecies): Transport (part 59 of 103)
Organism: an organism or community that the file does not name
21455 reactions and 269 genes.
The model file names no subsystems; reactions are grouped by the subsystem or pathway that their identifiers have in BiGG, VMH, KEGG or MetaCyc, so a group may be only a fragment of its pathway.

reaction | equation | compartment | EC | gene rule | PMID
KLMA_50020_ERNG_NG_OSTC_complex ER N-glycosylation | 7 Glucose(3)Mannose(9)GlucoseNAc(2)-PP-dolichol [endoplasmic reticulum] + KLMA_50020 [endoplasmic reticulum] → 7 dolichyl phosphate[endoplasmic reticulum] + KLMA_50020_G3M9 [endoplasmic reticulum] | several | - | - | -
KLMA_50020_export sp to cytosol | KLMA_50020_sp [endoplasmic reticulum] → KLMA 50020 sp [cytoplasm] | several | - | - | -
KLMA_50020_M9_Survaliancecplx formation of misfoled protein_Yos9p_Hrd1p_Hrd3p | 8 Ubiquitin for Transfer [cytoplasm] + KLMA_50020_M9_misf_G5 [endoplasmic reticulum] → 8 Ubiquitin [cytoplasm] + KLMA 50020 M9 misf G6 [cytoplasm] | several | - | - | -
KLMA 50020 M9 ERAD sec Dsk2p Rad23p Png1p Uba1p complex | KLMA 50020 M9 misf G6 [cytoplasm] → 14 N-acetyl-alpha-D-glucosamine 1-phosphate [cytoplasm] + 49 D-mannose [endoplasmic reticulum] + KLMA 50020 misfolding [cytoplasm] | several | - | - | -
KLMA 50020 M8 GNG G4 mature LDSV Arf1p Sec3p Sec5p Sec6p Sec8p Sec10p Sec15p Exo70p Exo84p Sec4p Chc1p Clc1p | H2O [cytoplasm] + GTP [cytoplasm] + KLMA 50020 M8 GNG G4 mature[Golgi] [Golgi] → H+ [cytoplasm] + phosphate [cytoplasm] + GDP [cytoplasm] + KLMA_50020_folding [cell envelope] | several | - | - | -
r_1176_3_fwd_complex_formation | KLMA_50020_folding [cell envelope] → r 1176 3 fwd complex [cytoplasm] | several | - | - | -
r_1176_3_rvs_complex_formation | KLMA_50020_folding [cell envelope] → r 1176 3 rvs complex [cytoplasm] | several | - | - | -
KLMA_50032 Signal peptidase | H2O [cytoplasm] + KLMA 50032 translocate 3 [cytoplasm] → KLMA_50032 [endoplasmic reticulum] + KLMA_50032_sp [endoplasmic reticulum] | several | - | - | -
KLMA_50032_OG_EROG_Pmt2p_Pmt5p_Pmt1p_Pmt6p_Pmt4p_Pmt3p_complex ER O-glycosylation | dolichyl D-mannosyl phosphate [endoplasmic reticulum] + KLMA_50032 [endoplasmic reticulum] → dolichyl phosphate[endoplasmic reticulum] + KLMA_50032_OG_M1 [endoplasmic reticulum] | several | - | - | -
KLMA_50032_OG_M1_ERNG_NG_OSTC_complex ER N-glycosylation | 2 Glucose(3)Mannose(9)GlucoseNAc(2)-PP-dolichol [endoplasmic reticulum] + KLMA_50032_OG_M1 [endoplasmic reticulum] → 2 dolichyl phosphate[endoplasmic reticulum] + KLMA_50032_OG_M1_G3M9 [endoplasmic reticulum] | several | - | - | -
KLMA_50032_export sp to cytosol | KLMA_50032_sp [endoplasmic reticulum] → KLMA 50032 sp [cytoplasm] | several | - | - | -
KLMA_50032_OG_M1_M9_Survaliancecplx formation of misfoled protein_Yos9p_Hrd1p_Hrd3p | 8 Ubiquitin for Transfer [cytoplasm] + KLMA_50032_OG_M1_M9_misf_G5 [endoplasmic reticulum] → 8 Ubiquitin [cytoplasm] + KLMA 50032 OG M1 M9 misf G6 [cytoplasm] | several | - | - | -
KLMA 50032 OG M1 M9 ERAD sec Dsk2p Rad23p Png1p Uba1p complex | KLMA 50032 OG M1 M9 misf G6 [cytoplasm] → 4 N-acetyl-alpha-D-glucosamine 1-phosphate [cytoplasm] + 15 D-mannose [endoplasmic reticulum] + KLMA 50032 misfolding [cytoplasm] | several | - | - | -
KLMA 50032 OG M1 M8 GNG G4 GOG G2 mature LDSV Arf1p Sec3p Sec5p Sec6p Sec8p Sec10p Sec15p Exo70p Exo84p Sec4p Chc1p Clc1p | H2O [cytoplasm] + GTP [cytoplasm] + KLMA 50032 OG M1 M8 GNG G4 GOG G2 mature[Golgi] [Golgi] → H+ [cytoplasm] + phosphate [cytoplasm] + GDP [cytoplasm] + KLMA_50032_folding [cell envelope] | several | - | - | -
r_1321_4_fwd_complex_formation | KLMA_50032_folding [cell envelope] → r 1321 4 fwd complex [cytoplasm] | several | - | - | -
r_1321_4_rvs_complex_formation | KLMA_50032_folding [cell envelope] → r 1321 4 rvs complex [cytoplasm] | several | - | - | -
r_1323_4_fwd_complex_formation | KLMA_50032_folding [cell envelope] → r 1323 4 fwd complex [cytoplasm] | several | - | - | -
r_1323_4_rvs_complex_formation | KLMA_50032_folding [cell envelope] → r 1323 4 rvs complex [cytoplasm] | several | - | - | -
r_1324_4_fwd_complex_formation | KLMA_50032_folding [cell envelope] → r 1324 4 fwd complex [cytoplasm] | several | - | - | -
r_1324_4_rvs_complex_formation | KLMA_50032_folding [cell envelope] → r 1324 4 rvs complex [cytoplasm] | several | - | - | -
r_1326_4_fwd_complex_formation | KLMA_50032_folding [cell envelope] → r 1326 4 fwd complex [cytoplasm] | several | - | - | -
r_1326_4_rvs_complex_formation | KLMA_50032_folding [cell envelope] → r 1326 4 rvs complex [cytoplasm] | several | - | - | -
r_1331_4_fwd_complex_formation | KLMA_50032_folding [cell envelope] → r 1331 4 fwd complex [cytoplasm] | several | - | - | -
r_1331_4_rvs_complex_formation | KLMA_50032_folding [cell envelope] → r 1331 4 rvs complex [cytoplasm] | several | - | - | -
r_1334_4_fwd_complex_formation | KLMA_50032_folding [cell envelope] → r 1334 4 fwd complex [cytoplasm] | several | - | - | -
r_1334_4_rvs_complex_formation | KLMA_50032_folding [cell envelope] → r 1334 4 rvs complex [cytoplasm] | several | - | - | -
r_1335_4_fwd_complex_formation | KLMA_50032_folding [cell envelope] → r 1335 4 fwd complex [cytoplasm] | several | - | - | -
r_1335_4_rvs_complex_formation | KLMA_50032_folding [cell envelope] → r 1335 4 rvs complex [cytoplasm] | several | - | - | -
r_1336_4_fwd_complex_formation | KLMA_50032_folding [cell envelope] → r 1336 4 fwd complex [cytoplasm] | several | - | - | -
r_1336_4_rvs_complex_formation | KLMA_50032_folding [cell envelope] → r 1336 4 rvs complex [cytoplasm] | several | - | - | -
r_1337_4_fwd_complex_formation | KLMA_50032_folding [cell envelope] → r 1337 4 fwd complex [cytoplasm] | several | - | - | -
r_1337_4_rvs_complex_formation | KLMA_50032_folding [cell envelope] → r 1337 4 rvs complex [cytoplasm] | several | - | - | -
r_1338_4_fwd_complex_formation | KLMA_50032_folding [cell envelope] → r 1338 4 fwd complex [cytoplasm] | several | - | - | -
r_1338_4_rvs_complex_formation | KLMA_50032_folding [cell envelope] → r 1338 4 rvs complex [cytoplasm] | several | - | - | -
r_1339_4_fwd_complex_formation | KLMA_50032_folding [cell envelope] → r 1339 4 fwd complex [cytoplasm] | several | - | - | -
r_1339_4_rvs_complex_formation | KLMA_50032_folding [cell envelope] → r 1339 4 rvs complex [cytoplasm] | several | - | - | -
r_1343_4_fwd_complex_formation | KLMA_50032_folding [cell envelope] → r 1343 4 fwd complex [cytoplasm] | several | - | - | -
r_1343_4_rvs_complex_formation | KLMA_50032_folding [cell envelope] → r 1343 4 rvs complex [cytoplasm] | several | - | - | -
r_1344_4_fwd_complex_formation | KLMA_50032_folding [cell envelope] → r 1344 4 fwd complex [cytoplasm] | several | - | - | -
r_1344_4_rvs_complex_formation | KLMA_50032_folding [cell envelope] → r 1344 4 rvs complex [cytoplasm] | several | - | - | -
r_1350_4_fwd_complex_formation | KLMA_50032_folding [cell envelope] → r 1350 4 fwd complex [cytoplasm] | several | - | - | -
r_1350_4_rvs_complex_formation | KLMA_50032_folding [cell envelope] → r 1350 4 rvs complex [cytoplasm] | several | - | - | -
r_1355_4_fwd_complex_formation | KLMA_50032_folding [cell envelope] → r 1355 4 fwd complex [cytoplasm] | several | - | - | -
r_1355_4_rvs_complex_formation | KLMA_50032_folding [cell envelope] → r 1355 4 rvs complex [cytoplasm] | several | - | - | -
r_1380_4_fwd_complex_formation | KLMA_50032_folding [cell envelope] → r 1380 4 fwd complex [cytoplasm] | several | - | - | -
r_1380_4_rvs_complex_formation | KLMA_50032_folding [cell envelope] → r 1380 4 rvs complex [cytoplasm] | several | - | - | -
r_1381_4_fwd_complex_formation | KLMA_50032_folding [cell envelope] → r 1381 4 fwd complex [cytoplasm] | several | - | - | -
r_1381_4_rvs_complex_formation | KLMA_50032_folding [cell envelope] → r 1381 4 rvs complex [cytoplasm] | several | - | - | -
r_1382_5_fwd_complex_formation | KLMA_50032_folding [cell envelope] → r 1382 5 fwd complex [cytoplasm] | several | - | - | -
r_1382_5_rvs_complex_formation | KLMA_50032_folding [cell envelope] → r 1382 5 rvs complex [cytoplasm] | several | - | - | -
r_1390_4_fwd_complex_formation | KLMA_50032_folding [cell envelope] → r 1390 4 fwd complex [cytoplasm] | several | - | - | -
r_1390_4_rvs_complex_formation | KLMA_50032_folding [cell envelope] → r 1390 4 rvs complex [cytoplasm] | several | - | - | -
r_1392_4_fwd_complex_formation | KLMA_50032_folding [cell envelope] → r 1392 4 fwd complex [cytoplasm] | several | - | - | -
r_1392_4_rvs_complex_formation | KLMA_50032_folding [cell envelope] → r 1392 4 rvs complex [cytoplasm] | several | - | - | -
r_1395_4_fwd_complex_formation | KLMA_50032_folding [cell envelope] → r 1395 4 fwd complex [cytoplasm] | several | - | - | -
r_1395_4_rvs_complex_formation | KLMA_50032_folding [cell envelope] → r 1395 4 rvs complex [cytoplasm] | several | - | - | -
r_1398_4_fwd_complex_formation | KLMA_50032_folding [cell envelope] → r 1398 4 fwd complex [cytoplasm] | several | - | - | -
r_1398_4_rvs_complex_formation | KLMA_50032_folding [cell envelope] → r 1398 4 rvs complex [cytoplasm] | several | - | - | -
r_1426_4_fwd_complex_formation | KLMA_50032_folding [cell envelope] → r 1426 4 fwd complex [cytoplasm] | several | - | - | -
r_1426_4_rvs_complex_formation | KLMA_50032_folding [cell envelope] → r 1426 4 rvs complex [cytoplasm] | several | - | - | -
r_1434_4_fwd_complex_formation | KLMA_50032_folding [cell envelope] → r 1434 4 fwd complex [cytoplasm] | several | - | - | -
r_1434_4_rvs_complex_formation | KLMA_50032_folding [cell envelope] → r 1434 4 rvs complex [cytoplasm] | several | - | - | -
r_1562_4_fwd_complex_formation | KLMA_50032_folding [cell envelope] → r 1562 4 fwd complex [cytoplasm] | several | - | - | -
r_1562_4_rvs_complex_formation | KLMA_50032_folding [cell envelope] → r 1562 4 rvs complex [cytoplasm] | several | - | - | -
KLMA_50040_Post_translation_PSTA_sec_BIP_NEFS_complex | 15 ATP [cytoplasm] + 15 H2O [cytoplasm] + KLMA 50040 translocate 3 [cytoplasm] → 15 H+ [cytoplasm] + 15 ADP [cytoplasm] + 15 phosphate [cytoplasm] + KLMA_50040 [endoplasmic reticulum] | several | - | - | -
KLMA_50040_Survaliancecplx formation of misfoled protein_Yos9p_Hrd1p_Hrd3p | 8 Ubiquitin for Transfer [cytoplasm] + KLMA_50040_misf_G5 [endoplasmic reticulum] → 8 Ubiquitin [cytoplasm] + KLMA 50040 misf G6 [cytoplasm] | several | - | - | -
KLMA 50040 mature LDSV Arf1p Sec3p Sec5p Sec6p Sec8p Sec10p Sec15p Exo70p Exo84p Sec4p Chc1p Clc1p | H2O [cytoplasm] + GTP [cytoplasm] + KLMA 50040 mature[Golgi] [Golgi] → H+ [cytoplasm] + phosphate [cytoplasm] + GDP [cytoplasm] + KLMA_50040_folding [cell envelope] | several | - | - | -
r_1318_1_complex_formation | KLMA_50040_folding [cell envelope] → r 1318 1 complex [cytoplasm] | several | - | - | -
r_1319_1_fwd_complex_formation | KLMA_50040_folding [cell envelope] → r 1319 1 fwd complex [cytoplasm] | several | - | - | -
r_1319_1_rvs_complex_formation | KLMA_50040_folding [cell envelope] → r 1319 1 rvs complex [cytoplasm] | several | - | - | -
r_1322_1_complex_formation | KLMA_50040_folding [cell envelope] → r 1322 1 complex [cytoplasm] | several | - | - | -
r_1327_1_complex_formation | KLMA_50040_folding [cell envelope] → r 1327 1 complex [cytoplasm] | several | - | - | -
r_1330_1_complex_formation | KLMA_50040_folding [cell envelope] → r 1330 1 complex [cytoplasm] | several | - | - | -
r_1332_1_complex_formation | KLMA_50040_folding [cell envelope] → r 1332 1 complex [cytoplasm] | several | - | - | -
r_1340_1_complex_formation | KLMA_50040_folding [cell envelope] → r 1340 1 complex [cytoplasm] | several | - | - | -
r_1342_1_complex_formation | KLMA_50040_folding [cell envelope] → r 1342 1 complex [cytoplasm] | several | - | - | -
r_1345_1_complex_formation | KLMA_50040_folding [cell envelope] → r 1345 1 complex [cytoplasm] | several | - | - | -
r_1346_1_fwd_complex_formation | KLMA_50040_folding [cell envelope] → r 1346 1 fwd complex [cytoplasm] | several | - | - | -
r_1346_1_rvs_complex_formation | KLMA_50040_folding [cell envelope] → r 1346 1 rvs complex [cytoplasm] | several | - | - | -
r_1354_1_complex_formation | KLMA_50040_folding [cell envelope] → r 1354 1 complex [cytoplasm] | several | - | - | -
r_1356_1_complex_formation | KLMA_50040_folding [cell envelope] → r 1356 1 complex [cytoplasm] | several | - | - | -
r_1357_1_complex_formation | KLMA_50040_folding [cell envelope] → r 1357 1 complex [cytoplasm] | several | - | - | -
r_1359_1_complex_formation | KLMA_50040_folding [cell envelope] → r 1359 1 complex [cytoplasm] | several | - | - | -
r_1361_1_complex_formation | KLMA_50040_folding [cell envelope] → r 1361 1 complex [cytoplasm] | several | - | - | -
r_1362_1_complex_formation | KLMA_50040_folding [cell envelope] → r 1362 1 complex [cytoplasm] | several | - | - | -
r_1363_1_complex_formation | KLMA_50040_folding [cell envelope] → r 1363 1 complex [cytoplasm] | several | - | - | -
r_1364_1_complex_formation | KLMA_50040_folding [cell envelope] → r 1364 1 complex [cytoplasm] | several | - | - | -
r_1365_1_complex_formation | KLMA_50040_folding [cell envelope] → r 1365 1 complex [cytoplasm] | several | - | - | -
r_1367_1_complex_formation | KLMA_50040_folding [cell envelope] → r 1367 1 complex [cytoplasm] | several | - | - | -
r_1368_1_complex_formation | KLMA_50040_folding [cell envelope] → r 1368 1 complex [cytoplasm] | several | - | - | -
r_1369_1_complex_formation | KLMA_50040_folding [cell envelope] → r 1369 1 complex [cytoplasm] | several | - | - | -
r_1370_1_complex_formation | KLMA_50040_folding [cell envelope] → r 1370 1 complex [cytoplasm] | several | - | - | -
r_1371_1_complex_formation | KLMA_50040_folding [cell envelope] → r 1371 1 complex [cytoplasm] | several | - | - | -
r_1373_1_complex_formation | KLMA_50040_folding [cell envelope] → r 1373 1 complex [cytoplasm] | several | - | - | -
r_1374_1_complex_formation | KLMA_50040_folding [cell envelope] → r 1374 1 complex [cytoplasm] | several | - | - | -
r_1375_1_complex_formation | KLMA_50040_folding [cell envelope] → r 1375 1 complex [cytoplasm] | several | - | - | -
r_1376_1_complex_formation | KLMA_50040_folding [cell envelope] → r 1376 1 complex [cytoplasm] | several | - | - | -
r_1377_1_complex_formation | KLMA_50040_folding [cell envelope] → r 1377 1 complex [cytoplasm] | several | - | - | -
r_1378_1_complex_formation | KLMA_50040_folding [cell envelope] → r 1378 1 complex [cytoplasm] | several | - | - | -
r_1379_1_complex_formation | KLMA_50040_folding [cell envelope] → r 1379 1 complex [cytoplasm] | several | - | - | -
r_1401_1_complex_formation | KLMA_50040_folding [cell envelope] → r 1401 1 complex [cytoplasm] | several | - | - | -
r_1402_1_complex_formation | KLMA_50040_folding [cell envelope] → r 1402 1 complex [cytoplasm] | several | - | - | -
r_1403_1_complex_formation | KLMA_50040_folding [cell envelope] → r 1403 1 complex [cytoplasm] | several | - | - | -
r_1559_1_complex_formation | KLMA_50040_folding [cell envelope] → r 1559 1 complex [cytoplasm] | several | - | - | -
r_1560_1_complex_formation | KLMA_50040_folding [cell envelope] → r 1560 1 complex [cytoplasm] | several | - | - | -
KLMA_50049_Post_translation_PSTA_sec_BIP_NEFS_complex | 15 ATP [cytoplasm] + 15 H2O [cytoplasm] + KLMA 50049 translocate 3 [cytoplasm] → 15 H+ [cytoplasm] + 15 ADP [cytoplasm] + 15 phosphate [cytoplasm] + KLMA_50049 [endoplasmic reticulum] | several | - | - | -
KLMA_50049_Survaliancecplx formation of misfoled protein_Yos9p_Hrd1p_Hrd3p | 8 Ubiquitin for Transfer [cytoplasm] + KLMA_50049_misf_G5 [endoplasmic reticulum] → 8 Ubiquitin [cytoplasm] + KLMA 50049 misf G6 [cytoplasm] | several | - | - | -
KLMA 50049 mature LDSV Arf1p Sec3p Sec5p Sec6p Sec8p Sec10p Sec15p Exo70p Exo84p Sec4p Chc1p Clc1p | H2O [cytoplasm] + GTP [cytoplasm] + KLMA 50049 mature[Golgi] [Golgi] → H+ [cytoplasm] + phosphate [cytoplasm] + GDP [cytoplasm] + KLMA_50049_folding [cell envelope] | several | - | - | -
r_1394_8_fwd_complex_formation | KLMA_50049_folding [cell envelope] → r 1394 8 fwd complex [cytoplasm] | several | - | - | -
r_1394_8_rvs_complex_formation | KLMA_50049_folding [cell envelope] → r 1394 8 rvs complex [cytoplasm] | several | - | - | -
r_1396_4_complex_formation | KLMA_50049_folding [cell envelope] → r 1396 4 complex [cytoplasm] | several | - | - | -
r_1404_4_complex_formation | KLMA_50049_folding [cell envelope] → r 1404 4 complex [cytoplasm] | several | - | - | -
Importing KLMA_50050 into m | KLMA 50050 peptide [cytoplasm] → KLMA 50050 peptide [mitochondrion] | several | - | - | -
export KLMA_50050 subunit from m | KLMA 50050 subunit [mitochondrion] → KLMA 50050 subunit [cytoplasm] | several | - | - | -
KLMA_50065 Signal peptidase | H2O [cytoplasm] + KLMA 50065 translocate 3 [cytoplasm] → KLMA_50065 [endoplasmic reticulum] + KLMA_50065_sp [endoplasmic reticulum] | several | - | - | -
KLMA_50065_export sp to cytosol | KLMA_50065_sp [endoplasmic reticulum] → KLMA 50065 sp [cytoplasm] | several | - | - | -
KLMA_50065_Survaliancecplx formation of misfoled protein_Yos9p_Hrd1p_Hrd3p | 8 Ubiquitin for Transfer [cytoplasm] + KLMA_50065_misf_G5 [endoplasmic reticulum] → 8 Ubiquitin [cytoplasm] + KLMA 50065 misf G6 [cytoplasm] | several | - | - | -
KLMA 50065 mature LDSV Arf1p Sec3p Sec5p Sec6p Sec8p Sec10p Sec15p Exo70p Exo84p Sec4p Chc1p Clc1p | H2O [cytoplasm] + GTP [cytoplasm] + KLMA 50065 mature[Golgi] [Golgi] → H+ [cytoplasm] + phosphate [cytoplasm] + GDP [cytoplasm] + KLMA_50065_folding [cell envelope] | several | - | - | -
r_1584_5_fwd_complex_formation | KLMA_50065_folding [cell envelope] → r 1584 5 fwd complex [cytoplasm] | several | - | - | -
r_1584_5_rvs_complex_formation | KLMA_50065_folding [cell envelope] → r 1584 5 rvs complex [cytoplasm] | several | - | - | -
r_1643_5_fwd_complex_formation | KLMA_50065_folding [cell envelope] → r 1643 5 fwd complex [cytoplasm] | several | - | - | -
r_1643_5_rvs_complex_formation | KLMA_50065_folding [cell envelope] → r 1643 5 rvs complex [cytoplasm] | several | - | - | -
KLMA_50071 Signal peptidase | H2O [cytoplasm] + KLMA 50071 translocate 3 [cytoplasm] → KLMA_50071 [endoplasmic reticulum] + KLMA_50071_sp [endoplasmic reticulum] | several | - | - | -
KLMA_50071_ERNG_NG_OSTC_complex ER N-glycosylation | 3 Glucose(3)Mannose(9)GlucoseNAc(2)-PP-dolichol [endoplasmic reticulum] + KLMA_50071 [endoplasmic reticulum] → 3 dolichyl phosphate[endoplasmic reticulum] + KLMA_50071_G3M9 [endoplasmic reticulum] | several | - | - | -
KLMA_50071_export sp to cytosol | KLMA_50071_sp [endoplasmic reticulum] → KLMA 50071 sp [cytoplasm] | several | - | - | -
KLMA 50071 M9 ERADM sec Sbh1p Sss1p Ssh1p Cdc48p Ubx2p Ufd1p Npl4p complex | 8 Ubiquitin for Transfer [cytoplasm] + KLMA_50071_M9_misf_G5 [endoplasmic reticulum] → 8 Ubiquitin [cytoplasm] + KLMA 50071 M9 misf G6 [cytoplasm] | several | - | - | -
KLMA 50071 M9 ERAD sec Dsk2p Rad23p Png1p Uba1p complex | KLMA 50071 M9 misf G6 [cytoplasm] → 6 N-acetyl-alpha-D-glucosamine 1-phosphate [cytoplasm] + 21 D-mannose [endoplasmic reticulum] + KLMA 50071 misfolding [cytoplasm] | several | - | - | -
KLMA 50071 M8 GNG G4 mature GLER COPI formation Arf1p Gea1p Gea2p Rer1p Erd2p Cop1p Sec26p Sec27p Sec21p Ret2p Sec28p Ret3p | 2 H2O [cytoplasm] + 2 GTP [cytoplasm] + KLMA 50071 M8 GNG G4 mature[Golgi] [Golgi] → 2 H+ [cytoplasm] + 2 phosphate [cytoplasm] + 2 GDP [cytoplasm] + KLMA 50071 M8 GNG G4 mature COPI G1 [cytoplasm] | several | - | - | -
KLMA 50071 M8 GNG G4 mature GLER COPI uncoating and fission Rer1p Ret2p Cop1p Sec27p Sec21p Bet1p | KLMA 50071 M8 GNG G4 mature COPI G1 [cytoplasm] → KLMA_50071_mature [endoplasmic reticulum] | several | - | - | -
KLMA_50071_M8_GNG_G4_mature_GLER3_final demand | KLMA_50071_mature [endoplasmic reticulum] → KLMA_50071_folding [endoplasmic reticulum membrane] | several | - | - | -
r_0917_complex_formation | KLMA_50071_folding [endoplasmic reticulum membrane] → r 0917 complex [cytoplasm] | several | - | - | -
r_0918_complex_formation | KLMA_50071_folding [endoplasmic reticulum membrane] → r 0918 complex [cytoplasm] | several | - | - | -
KLMA_50073_Post_translation_PSTA_sec_BIP_NEFS_complex | 8 ATP [cytoplasm] + 8 H2O [cytoplasm] + KLMA 50073 translocate 3 [cytoplasm] → 8 H+ [cytoplasm] + 8 ADP [cytoplasm] + 8 phosphate [cytoplasm] + KLMA_50073 [endoplasmic reticulum] | several | - | - | -
KLMA_50073_ERADM_sec_Sbh1p_Sss1p_Ssh1p_Cdc48p_Ubx2p_Ufd1p_Npl4p_complex | 8 Ubiquitin for Transfer [cytoplasm] + KLMA_50073_misf_G5 [endoplasmic reticulum] → 8 Ubiquitin [cytoplasm] + KLMA 50073 misf G6 [cytoplasm] | several | - | - | -
KLMA 50073 mature GLER COPI formation Arf1p Gea1p Gea2p Rer1p Erd2p Cop1p Sec26p Sec27p Sec21p Ret2p Sec28p Ret3p | 2 H2O [cytoplasm] + 2 GTP [cytoplasm] + KLMA 50073 mature[Golgi] [Golgi] → 2 H+ [cytoplasm] + 2 phosphate [cytoplasm] + 2 GDP [cytoplasm] + KLMA 50073 mature COPI G1 [cytoplasm] | several | - | - | -
KLMA 50073 mature GLER COPI uncoating and fission Rer1p Ret2p Cop1p Sec27p Sec21p Bet1p | KLMA 50073 mature COPI G1 [cytoplasm] → KLMA_50073_mature [endoplasmic reticulum] | several | - | - | -
KLMA_50073_mature_GLER3_final demand | KLMA_50073_mature [endoplasmic reticulum] → KLMA_50073_folding [endoplasmic reticulum membrane] | several | - | - | -
r_0398_complex_formation | KLMA_50073_folding [endoplasmic reticulum membrane] → r 0398 complex [cytoplasm] | several | - | - | -
KLMA_50087_Post_translation_PSTA_sec_BIP_NEFS_complex | 12 ATP [cytoplasm] + 12 H2O [cytoplasm] + KLMA 50087 translocate 3 [cytoplasm] → 12 H+ [cytoplasm] + 12 ADP [cytoplasm] + 12 phosphate [cytoplasm] + KLMA_50087 [endoplasmic reticulum] | several | - | - | -
KLMA_50087_ERADM_sec_Sbh1p_Sss1p_Ssh1p_Cdc48p_Ubx2p_Ufd1p_Npl4p_complex | 8 Ubiquitin for Transfer [cytoplasm] + KLMA_50087_misf_G5 [endoplasmic reticulum] → 8 Ubiquitin [cytoplasm] + KLMA 50087 misf G6 [cytoplasm] | several | - | - | -
KLMA 50087 mature GLER COPI formation Arf1p Gea1p Gea2p Rer1p Erd2p Cop1p Sec26p Sec27p Sec21p Ret2p Sec28p Ret3p | 2 H2O [cytoplasm] + 2 GTP [cytoplasm] + KLMA 50087 mature[Golgi] [Golgi] → 2 H+ [cytoplasm] + 2 phosphate [cytoplasm] + 2 GDP [cytoplasm] + KLMA 50087 mature COPI G1 [cytoplasm] | several | - | - | -
KLMA 50087 mature GLER COPI uncoating and fission Rer1p Ret2p Cop1p Sec27p Sec21p Bet1p | KLMA 50087 mature COPI G1 [cytoplasm] → KLMA_50087_mature [endoplasmic reticulum] | several | - | - | -
Importing KLMA_50095 into m | KLMA 50095 peptide [cytoplasm] → KLMA 50095 peptide [mitochondrion] | several | - | - | -
export KLMA_50095 subunit from m | KLMA 50095 subunit [mitochondrion] → KLMA 50095 subunit [cytoplasm] | several | - | - | -
Importing KLMA_50104 into m | KLMA 50104 peptide [cytoplasm] → KLMA 50104 peptide [mitochondrion] | several | - | - | -
export KLMA_50104 subunit from m | KLMA 50104 subunit [mitochondrion] → KLMA 50104 subunit [cytoplasm] | several | - | - | -
KLMA_50112_Post_translation_PSTA_sec_BIP_NEFS_complex | 3 ATP [cytoplasm] + 3 H2O [cytoplasm] + KLMA 50112 translocate 3 [cytoplasm] → 3 H+ [cytoplasm] + 3 ADP [cytoplasm] + 3 phosphate [cytoplasm] + KLMA_50112 [endoplasmic reticulum] | several | - | - | -
KLMA_50112_Survaliancecplx formation of misfoled protein_Yos9p_Hrd1p_Hrd3p | 8 Ubiquitin for Transfer [cytoplasm] + KLMA_50112_misf_G5 [endoplasmic reticulum] → 8 Ubiquitin [cytoplasm] + KLMA 50112 misf G6 [cytoplasm] | several | - | - | -
KLMA 50112 mature LDSV Arf1p Sec3p Sec5p Sec6p Sec8p Sec10p Sec15p Exo70p Exo84p Sec4p Chc1p Clc1p | H2O [cytoplasm] + GTP [cytoplasm] + KLMA 50112 mature[Golgi] [Golgi] → H+ [cytoplasm] + phosphate [cytoplasm] + GDP [cytoplasm] + KLMA_50112_folding [cell envelope] | several | - | - | -
r_1567_3_complex_formation | KLMA_50112_folding [cell envelope] → r 1567 3 complex [cytoplasm] | several | - | - | -
r_1627_3_complex_formation | KLMA_50112_folding [cell envelope] → r 1627 3 complex [cytoplasm] | several | - | - | -
r_1645_3_complex_formation | KLMA_50112_folding [cell envelope] → r 1645 3 complex [cytoplasm] | several | - | - | -
r_1652_3_complex_formation | KLMA_50112_folding [cell envelope] → r 1652 3 complex [cytoplasm] | several | - | - | -
r_1656_3_complex_formation | KLMA_50112_folding [cell envelope] → r 1656 3 complex [cytoplasm] | several | - | - | -
r_1680_3_complex_formation | KLMA_50112_folding [cell envelope] → r 1680 3 complex [cytoplasm] | several | - | - | -
KLMA_50118_Post_translation_PSTA_sec_BIP_NEFS_complex | 33 ATP [cytoplasm] + 33 H2O [cytoplasm] + KLMA 50118 translocate 3 [cytoplasm] → 33 H+ [cytoplasm] + 33 ADP [cytoplasm] + 33 phosphate [cytoplasm] + KLMA_50118 [endoplasmic reticulum] | several | - | - | -
KLMA_50118_Survaliancecplx formation of misfoled protein_Yos9p_Hrd1p_Hrd3p | 8 Ubiquitin for Transfer [cytoplasm] + KLMA_50118_misf_G5 [endoplasmic reticulum] → 8 Ubiquitin [cytoplasm] + KLMA 50118 misf G6 [cytoplasm] | several | - | - | -
KLMA 50118 mature LDSV Arf1p Sec3p Sec5p Sec6p Sec8p Sec10p Sec15p Exo70p Exo84p Sec4p Chc1p Clc1p | H2O [cytoplasm] + GTP [cytoplasm] + KLMA 50118 mature[Golgi] [Golgi] → H+ [cytoplasm] + phosphate [cytoplasm] + GDP [cytoplasm] + KLMA_50118_folding [cell envelope] | several | - | - | -
r_1222_2_complex_formation | KLMA_50118_folding [cell envelope] → r 1222 2 complex [cytoplasm] | several | - | - | -
r_1232_2_complex_formation | KLMA_50118_folding [cell envelope] → r 1232 2 complex [cytoplasm] | several | - | - | -
r_1234_2_complex_formation | KLMA_50118_folding [cell envelope] → r 1234 2 complex [cytoplasm] | several | - | - | -
r_1236_2_complex_formation | KLMA_50118_folding [cell envelope] → r 1236 2 complex [cytoplasm] | several | - | - | -
r_1240_2_complex_formation | KLMA_50118_folding [cell envelope] → r 1240 2 complex [cytoplasm] | several | - | - | -
r_1248_4_complex_formation | KLMA_50118_folding [cell envelope] → r 1248 4 complex [cytoplasm] | several | - | - | -
r_1260_4_complex_formation | KLMA_50118_folding [cell envelope] → r 1260 4 complex [cytoplasm] | several | - | - | -
r_1276_2_complex_formation | KLMA_50118_folding [cell envelope] → r 1276 2 complex [cytoplasm] | several | - | - | -
r_1277_2_complex_formation | KLMA_50118_folding [cell envelope] → r 1277 2 complex [cytoplasm] | several | - | - | -
r_1278_2_complex_formation | KLMA_50118_folding [cell envelope] → r 1278 2 complex [cytoplasm] | several | - | - | -
r_1288_2_complex_formation | KLMA_50118_folding [cell envelope] → r 1288 2 complex [cytoplasm] | several | - | - | -
r_1307_2_complex_formation | KLMA_50118_folding [cell envelope] → r 1307 2 complex [cytoplasm] | several | - | - | -
r_1308_2_complex_formation | KLMA_50118_folding [cell envelope] → r 1308 2 complex [cytoplasm] | several | - | - | -
KLMA_50121 Signal peptidase | H2O [cytoplasm] + KLMA 50121 translocate 3 [cytoplasm] → KLMA_50121 [endoplasmic reticulum] + KLMA_50121_sp [endoplasmic reticulum] | several | - | - | -
KLMA_50121_OG_EROG_Pmt2p_Pmt5p_Pmt1p_Pmt6p_Pmt4p_Pmt3p_complex ER O-glycosylation | dolichyl D-mannosyl phosphate [endoplasmic reticulum] + KLMA_50121 [endoplasmic reticulum] → dolichyl phosphate[endoplasmic reticulum] + KLMA_50121_OG_M1 [endoplasmic reticulum] | several | - | - | -
KLMA_50121_OG_M1_ERNG_NG_OSTC_complex ER N-glycosylation | 2 Glucose(3)Mannose(9)GlucoseNAc(2)-PP-dolichol [endoplasmic reticulum] + KLMA_50121_OG_M1 [endoplasmic reticulum] → 2 dolichyl phosphate[endoplasmic reticulum] + KLMA_50121_OG_M1_G3M9 [endoplasmic reticulum] | several | - | - | -
KLMA_50121_export sp to cytosol | KLMA_50121_sp [endoplasmic reticulum] → KLMA 50121 sp [cytoplasm] | several | - | - | -
KLMA_50121_OG_M1_M9_Survaliancecplx formation of misfoled protein_Yos9p_Hrd1p_Hrd3p | 8 Ubiquitin for Transfer [cytoplasm] + KLMA_50121_OG_M1_M9_misf_G5 [endoplasmic reticulum] → 8 Ubiquitin [cytoplasm] + KLMA 50121 OG M1 M9 misf G6 [cytoplasm] | several | - | - | -
KLMA 50121 OG M1 M9 ERAD sec Dsk2p Rad23p Png1p Uba1p complex | KLMA 50121 OG M1 M9 misf G6 [cytoplasm] → 4 N-acetyl-alpha-D-glucosamine 1-phosphate [cytoplasm] + 15 D-mannose [endoplasmic reticulum] + KLMA 50121 misfolding [cytoplasm] | several | - | - | -
KLMA 50121 OG M1 M8 GNG G4 GOG G2 mature LDSV Arf1p Sec3p Sec5p Sec6p Sec8p Sec10p Sec15p Exo70p Exo84p Sec4p Chc1p Clc1p | H2O [cytoplasm] + GTP [cytoplasm] + KLMA 50121 OG M1 M8 GNG G4 GOG G2 mature[Golgi] [Golgi] → H+ [cytoplasm] + phosphate [cytoplasm] + GDP [cytoplasm] + KLMA_50121_folding [cell envelope] | several | - | - | -
r_1310_7_fwd_complex_formation | KLMA_50121_folding [cell envelope] → r 1310 7 fwd complex [cytoplasm] | several | - | - | -
r_1310_7_rvs_complex_formation | KLMA_50121_folding [cell envelope] → r 1310 7 rvs complex [cytoplasm] | several | - | - | -
r_1360_7_fwd_complex_formation | KLMA_50121_folding [cell envelope] → r 1360 7 fwd complex [cytoplasm] | several | - | - | -
r_1360_7_rvs_complex_formation | KLMA_50121_folding [cell envelope] → r 1360 7 rvs complex [cytoplasm] | several | - | - | -
r_1478_16_fwd_complex_formation | KLMA_50121_folding [cell envelope] → r 1478 16 fwd complex [cytoplasm] | several | - | - | -
r_1478_16_rvs_complex_formation | KLMA_50121_folding [cell envelope] → r 1478 16 rvs complex [cytoplasm] | several | - | - | -
KLMA_50139_Post_translation_PSTA_sec_BIP_NEFS_complex | 15 ATP [cytoplasm] + 15 H2O [cytoplasm] + KLMA 50139 translocate 3 [cytoplasm] → 15 H+ [cytoplasm] + 15 ADP [cytoplasm] + 15 phosphate [cytoplasm] + KLMA_50139 [endoplasmic reticulum] | several | - | - | -
KLMA_50139_Survaliancecplx formation of misfoled protein_Yos9p_Hrd1p_Hrd3p | 8 Ubiquitin for Transfer [cytoplasm] + KLMA_50139_misf_G5 [endoplasmic reticulum] → 8 Ubiquitin [cytoplasm] + KLMA 50139 misf G6 [cytoplasm] | several | - | - | -
KLMA 50139 mature LDSV Arf1p Sec3p Sec5p Sec6p Sec8p Sec10p Sec15p Exo70p Exo84p Sec4p Chc1p Clc1p | H2O [cytoplasm] + GTP [cytoplasm] + KLMA 50139 mature[Golgi] [Golgi] → H+ [cytoplasm] + phosphate [cytoplasm] + GDP [cytoplasm] + KLMA_50139_folding [cell envelope] | several | - | - | -
r_1414_9_fwd_complex_formation | KLMA_50139_folding [cell envelope] → r 1414 9 fwd complex [cytoplasm] | several | - | - | -
r_1414_9_rvs_complex_formation | KLMA_50139_folding [cell envelope] → r 1414 9 rvs complex [cytoplasm] | several | - | - | -
r_1415_21_fwd_complex_formation | KLMA_50139_folding [cell envelope] → r 1415 21 fwd complex [cytoplasm] | several | - | - | -
r_1415_21_rvs_complex_formation | KLMA_50139_folding [cell envelope] → r 1415 21 rvs complex [cytoplasm] | several | - | - | -
r_1425_23_fwd_complex_formation | KLMA_50139_folding [cell envelope] → r 1425 23 fwd complex [cytoplasm] | several | - | - | -
r_1425_23_rvs_complex_formation | KLMA_50139_folding [cell envelope] → r 1425 23 rvs complex [cytoplasm] | several | - | - | -
r_1435_21_fwd_complex_formation | KLMA_50139_folding [cell envelope] → r 1435 21 fwd complex [cytoplasm] | several | - | - | -
r_1435_21_rvs_complex_formation | KLMA_50139_folding [cell envelope] → r 1435 21 rvs complex [cytoplasm] | several | - | - | -
r_1436_21_fwd_complex_formation | KLMA_50139_folding [cell envelope] → r 1436 21 fwd complex [cytoplasm] | several | - | - | -
r_1436_21_rvs_complex_formation | KLMA_50139_folding [cell envelope] → r 1436 21 rvs complex [cytoplasm] | several | - | - | -
r_1441_21_fwd_complex_formation | KLMA_50139_folding [cell envelope] → r 1441 21 fwd complex [cytoplasm] | several | - | - | -
r_1441_21_rvs_complex_formation | KLMA_50139_folding [cell envelope] → r 1441 21 rvs complex [cytoplasm] | several | - | - | -
r_1447_10_fwd_complex_formation | KLMA_50139_folding [cell envelope] → r 1447 10 fwd complex [cytoplasm] | several | - | - | -
r_1447_10_rvs_complex_formation | KLMA_50139_folding [cell envelope] → r 1447 10 rvs complex [cytoplasm] | several | - | - | -
r_1452_25_fwd_complex_formation | KLMA_50139_folding [cell envelope] → r 1452 25 fwd complex [cytoplasm] | several | - | - | -
r_1452_25_rvs_complex_formation | KLMA_50139_folding [cell envelope] → r 1452 25 rvs complex [cytoplasm] | several | - | - | -
r_1453_23_fwd_complex_formation | KLMA_50139_folding [cell envelope] → r 1453 23 fwd complex [cytoplasm] | several | - | - | -
r_1453_23_rvs_complex_formation | KLMA_50139_folding [cell envelope] → r 1453 23 rvs complex [cytoplasm] | several | - | - | -
r_1455_21_fwd_complex_formation | KLMA_50139_folding [cell envelope] → r 1455 21 fwd complex [cytoplasm] | several | - | - | -
r_1455_21_rvs_complex_formation | KLMA_50139_folding [cell envelope] → r 1455 21 rvs complex [cytoplasm] | several | - | - | -
r_1457_19_fwd_complex_formation | KLMA_50139_folding [cell envelope] → r 1457 19 fwd complex [cytoplasm] | several | - | - | -
r_1457_19_rvs_complex_formation | KLMA_50139_folding [cell envelope] → r 1457 19 rvs complex [cytoplasm] | several | - | - | -
r_1458_24_fwd_complex_formation | KLMA_50139_folding [cell envelope] → r 1458 24 fwd complex [cytoplasm] | several | - | - | -
r_1458_24_rvs_complex_formation | KLMA_50139_folding [cell envelope] → r 1458 24 rvs complex [cytoplasm] | several | - | - | -
r_1459_24_fwd_complex_formation | KLMA_50139_folding [cell envelope] → r 1459 24 fwd complex [cytoplasm] | several | - | - | -
r_1459_24_rvs_complex_formation | KLMA_50139_folding [cell envelope] → r 1459 24 rvs complex [cytoplasm] | several | - | - | -
r_1460_29_fwd_complex_formation | KLMA_50139_folding [cell envelope] → r 1460 29 fwd complex [cytoplasm] | several | - | - | -
r_1460_29_rvs_complex_formation | KLMA_50139_folding [cell envelope] → r 1460 29 rvs complex [cytoplasm] | several | - | - | -
r_1464_30_fwd_complex_formation | KLMA_50139_folding [cell envelope] → r 1464 30 fwd complex [cytoplasm] | several | - | - | -
r_1464_30_rvs_complex_formation | KLMA_50139_folding [cell envelope] → r 1464 30 rvs complex [cytoplasm] | several | - | - | -
r_1465_23_fwd_complex_formation | KLMA_50139_folding [cell envelope] → r 1465 23 fwd complex [cytoplasm] | several | - | - | -
r_1465_23_rvs_complex_formation | KLMA_50139_folding [cell envelope] → r 1465 23 rvs complex [cytoplasm] | several | - | - | -
r_1467_22_fwd_complex_formation | KLMA_50139_folding [cell envelope] → r 1467 22 fwd complex [cytoplasm] | several | - | - | -
r_1467_22_rvs_complex_formation | KLMA_50139_folding [cell envelope] → r 1467 22 rvs complex [cytoplasm] | several | - | - | -
r_1468_23_fwd_complex_formation | KLMA_50139_folding [cell envelope] → r 1468 23 fwd complex [cytoplasm] | several | - | - | -
r_1468_23_rvs_complex_formation | KLMA_50139_folding [cell envelope] → r 1468 23 rvs complex [cytoplasm] | several | - | - | -
r_1469_23_fwd_complex_formation | KLMA_50139_folding [cell envelope] → r 1469 23 fwd complex [cytoplasm] | several | - | - | -
r_1469_23_rvs_complex_formation | KLMA_50139_folding [cell envelope] → r 1469 23 rvs complex [cytoplasm] | several | - | - | -
r_1471_24_fwd_complex_formation | KLMA_50139_folding [cell envelope] → r 1471 24 fwd complex [cytoplasm] | several | - | - | -
r_1471_24_rvs_complex_formation | KLMA_50139_folding [cell envelope] → r 1471 24 rvs complex [cytoplasm] | several | - | - | -
r_1472_24_fwd_complex_formation | KLMA_50139_folding [cell envelope] → r 1472 24 fwd complex [cytoplasm] | several | - | - | -
r_1472_24_rvs_complex_formation | KLMA_50139_folding [cell envelope] → r 1472 24 rvs complex [cytoplasm] | several | - | - | -
r_1473_24_fwd_complex_formation | KLMA_50139_folding [cell envelope] → r 1473 24 fwd complex [cytoplasm] | several | - | - | -
r_1473_24_rvs_complex_formation | KLMA_50139_folding [cell envelope] → r 1473 24 rvs complex [cytoplasm] | several | - | - | -
r_1474_24_fwd_complex_formation | KLMA_50139_folding [cell envelope] → r 1474 24 fwd complex [cytoplasm] | several | - | - | -
r_1474_24_rvs_complex_formation | KLMA_50139_folding [cell envelope] → r 1474 24 rvs complex [cytoplasm] | several | - | - | -
r_1475_23_fwd_complex_formation | KLMA_50139_folding [cell envelope] → r 1475 23 fwd complex [cytoplasm] | several | - | - | -
r_1475_23_rvs_complex_formation | KLMA_50139_folding [cell envelope] → r 1475 23 rvs complex [cytoplasm] | several | - | - | -
r_1476_2_fwd_complex_formation | KLMA_50139_folding [cell envelope] → r 1476 2 fwd complex [cytoplasm] | several | - | - | -
r_1476_2_rvs_complex_formation | KLMA_50139_folding [cell envelope] → r 1476 2 rvs complex [cytoplasm] | several | - | - | -
KLMA_50144_Post_translation_PSTA_sec_BIP_NEFS_complex | 6 ATP [cytoplasm] + 6 H2O [cytoplasm] + KLMA 50144 translocate 3 [cytoplasm] → 6 H+ [cytoplasm] + 6 ADP [cytoplasm] + 6 phosphate [cytoplasm] + KLMA_50144 [endoplasmic reticulum] | several | - | - | -
KLMA_50144_Survaliancecplx formation of misfoled protein_Yos9p_Hrd1p_Hrd3p | 8 Ubiquitin for Transfer [cytoplasm] + KLMA_50144_misf_G5 [endoplasmic reticulum] → 8 Ubiquitin [cytoplasm] + KLMA 50144 misf G6 [cytoplasm] | several | - | - | -
KLMA 50144 mature GLER COPI formation Arf1p Gea1p Gea2p Rer1p Erd2p Cop1p Sec26p Sec27p Sec21p Ret2p Sec28p Ret3p | 2 H2O [cytoplasm] + 2 GTP [cytoplasm] + KLMA 50144 mature[Golgi] [Golgi] → 2 H+ [cytoplasm] + 2 phosphate [cytoplasm] + 2 GDP [cytoplasm] + KLMA 50144 mature COPI G1 [cytoplasm] | several | - | - | -
KLMA 50144 mature GLER COPI uncoating and fission Rer1p Ret2p Cop1p Sec27p Sec21p Bet1p | KLMA 50144 mature COPI G1 [cytoplasm] → KLMA_50144_mature [endoplasmic reticulum] | several | - | - | -
KLMA_50177 Signal peptidase | H2O [cytoplasm] + KLMA 50177 translocate 3 [cytoplasm] → KLMA_50177 [endoplasmic reticulum] + KLMA_50177_sp [endoplasmic reticulum] | several | - | - | -
KLMA_50177_ERNG_NG_OSTC_complex ER N-glycosylation | 14 Glucose(3)Mannose(9)GlucoseNAc(2)-PP-dolichol [endoplasmic reticulum] + KLMA_50177 [endoplasmic reticulum] → 14 dolichyl phosphate[endoplasmic reticulum] + KLMA_50177_G3M9 [endoplasmic reticulum] | several | - | - | -
KLMA_50177_export sp to cytosol | KLMA_50177_sp [endoplasmic reticulum] → KLMA 50177 sp [cytoplasm] | several | - | - | -
KLMA 50177 M9 ERADM sec Sbh1p Sss1p Ssh1p Cdc48p Ubx2p Ufd1p Npl4p complex | 8 Ubiquitin for Transfer [cytoplasm] + KLMA_50177_M9_misf_G5 [endoplasmic reticulum] → 8 Ubiquitin [cytoplasm] + KLMA 50177 M9 misf G6 [cytoplasm] | several | - | - | -
KLMA 50177 M9 ERAD sec Dsk2p Rad23p Png1p Uba1p complex | KLMA 50177 M9 misf G6 [cytoplasm] → 28 N-acetyl-alpha-D-glucosamine 1-phosphate [cytoplasm] + 98 D-mannose [endoplasmic reticulum] + KLMA 50177 misfolding [cytoplasm] | several | - | - | -